1262797.0 (lanl/friendlyNets): Sulfur metabolism
Organism: Clostridium sp. CAG:349
3 reactions and 1 gene.
The model file names no subsystems; reactions are grouped by the subsystem or pathway that their identifiers have in BiGG, VMH, KEGG or MetaCyc, so a group may be only a fragment of its pathway.

reaction | equation | compartment | EC | gene rule | PMID
rxn05239_c0: adenosine 3',5'-bisphosphate,sulfite:oxidized-thioredoxin oxidoreductase (3'-phosphoadenosine-5'-phosphosulfate -forming) | 3-phosphoadenylylsulfate + trdrd => Adenosine 3-5-bisphosphate + H+ + Sulfite + trdox | cytosol | 1.8.4.8 | CDD10377.1 | -
rxn01415_c0: Trithionate thiosulfohydrolase | Sulfate + H+ + H2S2O3 => Trithionate + H2O | cytosol | 3.12.1.1 | - | -
rxn16341_c0: hydrogen-sulfide:flavocytochrome c oxidoreductase | 2 Cytochrome c3+ + H2S => S + H+ + 2 Cytochrome c2+ | cytosol | 1.8.2.3 | - | -